One subsystem of KBase model GCF_900093775.1, a genome-scale metabolic model of Bacillus glycinifermentans: 4 reactions and 3 genes.
The model file names no subsystems; reactions are grouped by the subsystem or pathway that their identifiers have in BiGG, VMH, KEGG or MetaCyc, so a group may be only a fragment of its pathway.

reaction | equation | compartment | EC | gene rule | PMID
3-Hydroxyphenylacetate,NADH:oxygen oxidoreductase (3-hydroxylating) | NADH + O2 + H+ + 3-Hydroxyphenylacetate → H2O + NAD + Homoprotocatechuate | cytosol | 1.14.13.3, 1.14.14.9 | BGLY_RS15505 | -
3,4-Dihydroxyphenylacetate:oxygen 2,3-oxidoreductase (decyclizing) | O2 + Homoprotocatechuate → H+ + 5-Carboxymethyl-2-hydroxymuconic semialdehyde | cytosol | 1.13.11.15 | BGLY_RS21810 | -
5-carboxymethyl-2-hydroxymuconic-semialdehyde:NAD+ oxidoreductase | H2O + NAD + 5-Carboxymethyl-2-hydroxymuconic semialdehyde → NADH + 2 H+ + 5-Carboxymethyl-2-hydroxymuconate | cytosol | 1.1.1.312, 1.2.1.45, 1.2.1.60 | BGLY_RS21825 | -
4-hydroxyphenylacetate,NADH:oxygen oxidoreductase (3-hydroxylating) | NADH + O2 + H+ + 4-Hydroxyphenylacetate → H2O + NAD + Homoprotocatechuate | cytosol | 1.14.13.3, 1.14.14.9 | BGLY_RS15505 | -

Subsystem: Tyrosine metabolism